A KEGG organism pathway
Organism: Paenibacillus sp. FSL H7-0737 (Prokaryotes > Bacteria > Bacilli > Paenibacillus)
The steps and any description are KEGG's general ones. This genome's genes are matched to them by orthology.

Reactions:
L-Glutamate <=> Ammonia + 2-Oxoglutarate. L-Glutamate + NADP+ + H2O <=> 2-Oxoglutarate + Ammonia + NADPH + H+ (R00248, EC 1.4.1.13, 1.4.1.4). Catalysed by glutamate dehydrogenase (NADP+): H70737_29225; glutamate synthase (NADPH) large chain: H70737_05000; glutamate synthase (NADPH) small chain: H70737_01715, H70737_16655.
L-Glutamine + 2-Oxoglutarate => L-Glutamate. 2 L-Glutamate + NADP+ <=> L-Glutamine + 2-Oxoglutarate + NADPH + H+ (R00114, EC 1.4.1.13). Catalysed by glutamate synthase (NADPH) large chain: H70737_05000; glutamate synthase (NADPH) small chain: H70737_01715, H70737_16655.
L-Glutamate => L-Glutamine. ATP + L-Glutamate + Ammonia <=> ADP + Orthophosphate + L-Glutamine (R00253, EC 6.3.1.2). Catalysed by glutamine synthetase: H70737_16940, H70737_08300.
L-Glutamine => Ammonia + L-Glutamate. L-Glutamine + H2O <=> L-Glutamate + Ammonia (R00256, EC 3.5.1.2, 6.3.5.5). Catalysed by carbamoyl-phosphate synthase large subunit: H70737_22990; phosphoribosylformylglycinamidine synthase subunit PurQ / glutaminase: H70737_03360.
L-Glutamine => Carbamoyl phosphate. 2 ATP + L-Glutamine + HCO3- + H2O <=> 2 ADP + Orthophosphate + L-Glutamate + Carbamoyl phosphate (R00575, EC 6.3.5.5). Catalysed by carbamoyl-phosphate synthase large subunit: H70737_22990.
2-Oxoglutaramate => 2-Oxoglutarate. 2-Oxoglutaramate + H2O <=> 2-Oxoglutarate + Ammonia (R00269, EC 3.5.1.3). Catalysed by omega-amidase: H70737_02805.
L-Glutamine => D-Glucosamine 6-phosphate. L-Glutamine + D-Fructose 6-phosphate <=> L-Glutamate + D-Glucosamine 6-phosphate (R00768, EC 2.6.1.16). Catalysed by glutamine---fructose-6-phosphate transaminase (isomerizing): H70737_27060.
L-Glutamine => 5-Phosphoribosylamine. 5-Phosphoribosylamine + Diphosphate + L-Glutamate <=> L-Glutamine + 5-Phospho-alpha-D-ribose 1-diphosphate + H2O (R01072, EC 2.4.2.14). Catalysed by amidophosphoribosyltransferase: H70737_03370.
Pyruvate => L-Alanine. L-Alanine + NAD+ + H2O <=> Pyruvate + Ammonia + NADH + H+ (R00396, EC 1.4.1.1). Catalysed by alanine dehydrogenase: H70737_01360.
L-Alanine => Pyruvate. L-Alanine + Glyoxylate <=> Pyruvate + Glycine (R00369, EC 2.6.1.44). Catalysed by alanine-glyoxylate transaminase / (R)-3-amino-2-methylpropionate-pyruvate transaminase: H70737_02520.
2-Oxosuccinamate => Oxaloacetate. 2-Oxosuccinamate + H2O <=> Oxaloacetate + Ammonia (R00348, EC 3.5.1.3). Catalysed by omega-amidase: H70737_02805.
L-Aspartate => Oxaloacetate. L-Aspartate + H2O + Oxygen <=> Oxaloacetate + Ammonia + Hydrogen peroxide (R00357, EC 1.4.3.16). Catalysed by L-aspartate oxidase: H70737_00365.
L-Asparagine => L-Aspartate. L-Asparagine + H2O <=> L-Aspartate + Ammonia (R00485, EC 3.5.1.1). Catalysed by L-asparaginase: H70737_13585.
L-Aspartate => Fumarate. L-Aspartate <=> Fumarate + Ammonia (R00490, EC 4.3.1.1). Catalysed by aspartate ammonia-lyase: aspA (H70737_18170).
L-Aspartate <=> L-Asparagine. ATP + L-Aspartate + L-Glutamine + H2O <=> AMP + Diphosphate + L-Asparagine + L-Glutamate (R00578, EC 6.3.5.4). Catalysed by asparagine synthase (glutamine-hydrolysing): H70737_15620, H70737_24625.
L-Aspartate => N6-(1,2-Dicarboxyethyl)-AMP. GTP + IMP + L-Aspartate <=> GDP + Orthophosphate + N6-(1,2-Dicarboxyethyl)-AMP (R01135, EC 6.3.4.4). Catalysed by adenylosuccinate synthase: H70737_12585, H70737_30195.
N6-(1,2-Dicarboxyethyl)-AMP => Fumarate. N6-(1,2-Dicarboxyethyl)-AMP <=> Fumarate + AMP (R01083, EC 4.3.2.2). Catalysed by adenylosuccinate lyase: H70737_03345.
L-Aspartate => N-Carbamoyl-L-aspartate. Carbamoyl phosphate + L-Aspartate <=> Orthophosphate + N-Carbamoyl-L-aspartate (R01397, EC 2.1.3.2). Catalysed by aspartate carbamoyltransferase catalytic subunit: H70737_23005.
L-Aspartate => N-(L-Arginino)succinate. ATP + L-Citrulline + L-Aspartate <=> AMP + Diphosphate + N-(L-Arginino)succinate (R01954, EC 6.3.4.5). Catalysed by argininosuccinate synthase: H70737_28120.
N-(L-Arginino)succinate => Fumarate. N-(L-Arginino)succinate <=> Fumarate + L-Arginine (R01086, EC 4.3.2.1). Catalysed by argininosuccinate lyase: H70737_28115.

This pathway is Alanine, aspartate and glutamate metabolism - Paenibacillus sp. FSL H7-0737.
KEGG pathway paej00250
Class: Metabolism > Amino acid metabolism
